One subsystem of 939_or_mb1_mdr_rdr_dp_mb2_lib_bz_fix (JorgeAEP/JorgeEspejel_MasterThesis), a genome-scale metabolic model of an organism or community that the file does not name: 6 reactions and 4 genes.
The model file names no subsystems; reactions are grouped by the subsystem or pathway that their identifiers have in BiGG, VMH, KEGG or MetaCyc, so a group may be only a fragment of its pathway.

1. 2 Methylprop 2 enoyl CoA  2 Methylbut 2 enoyl CoA, EC 4.2.1.17
   Trans-2-Methylbut-2-enoyl-CoA + H2O -> (S)-3-Hydroxy-2-methylbutyryl-CoA  (cytosol)
   Rhea 31119, 31120; KEGG R04204; MetaNetX MNXR97894

2. 3 hydroxyacyl CoA dehydrogenase  2 Methylacetoacetyl CoA, EC 1.1.1.178, 1.1.1.35
   (S)-3-Hydroxy-2-methylbutyryl-CoA + NAD+ <-> 2-Methyl-3-acetoacetyl-CoA + H+ + NADH  (cytosol)
   Genes: GFFONJ_02073 or GFFONJ_02388
   Rhea 13281, 13282; KEGG R04203; MetaNetX MNXR100550

3. 2-Methylacetyl-CoA thiolase, EC 2.3.1.16, 2.3.1.9
   2-Methyl-3-acetoacetyl-CoA + CoA -> Acetyl-CoA + Propanoyl-CoA  (cytosol)
   Genes: GFFONJ_02387
   Rhea 30719, 30720; KEGG R00927; MetaNetX MNXR95195

4. MCTC_1
   3-Methylbut-2-enoyl-CoA + ATP + Bicarbonate -> 3-Methylglutaconyl-CoA + ADP + Phosphate + H+  (cytosol)
   Genes: GFFONJ_02385

5. Methylglutaconyl-CoA hydratase, EC 4.2.1.18
   3-Methylglutaconyl-CoA + H2O <-> Hydroxymethylglutaryl CoA  (cytosol)
   MetaNetX MNXR101513

6. 2-oxoisovalerate dehydrogenase (acylating; 3-methyl-2-oxopentanoate), EC 1.2.1.25
   (S)-3-Methyl-2-oxopentanoate + CoA + NAD+ -> 2-Methylbutanoyl-CoA + CO2 + NADH  (cytosol)
   Rhea 30907, 30908; MetaNetX MNXR102174

Genes: GFFONJ_02073, GFFONJ_02388, GFFONJ_02387, GFFONJ_02385

Subsystem: Valine, leucine and isoleucine degradation